1685.10 (emmamglass/ProbioticsAndWomensHealth): Galactose metabolism
Organism: Bifidobacterium breve
16 reactions and 23 genes.
The model file names no subsystems; reactions are grouped by the subsystem or pathway that their identifiers have in BiGG, VMH, KEGG or MetaCyc, so a group may be only a fragment of its pathway.
The model names genes by KEGG entries, such as bbv:HMPREF9228_0546. These are probably homologs, not this organism's own genes.

- Stachyose + H2O <-> Manninotriose + D-Fructose in the cytosol. Stachyose Fructohydrolase (EC 3.2.1.26), encoded by bbv:HMPREF9228_0546 or bcat:BBCT_1614.
- H2O + Sucrose <-> D-Fructose + ALPHA-D-GLUCOSE in the cytosol. Sucrose Alpha-Glucohydrolase (EC 3.2.1.10, 3.2.1.20, 3.2.1.26), encoded by bbv:HMPREF9228_0546 or ane:AN27039_2097 or bbrc:B7019_0114 or bcat:BBCT_1614 or bbrd:BBBR_1863 or bsca:BBSC_2499 or bbrv:B689b_1502 or bbrc:B7019_0107 or bbrv:B689b_0555 or cya:CYA_2306.
- Melitose + H2O <-> Melibiose + D-Fructose in the cytosol. Raffinose Fructohydrolase (EC 3.2.1.26), encoded by bbv:HMPREF9228_0546 or bcat:BBCT_1614.
- H2O + Melibiose <-> alpha-D-Galactose + ALPHA-D-GLUCOSE in the cytosol. Melibiose Galactohydrolase (EC 3.2.1.22), encoded by bbrc:B7019_2060.
- H2O + Melitose <-> Sucrose + alpha-D-Galactose in the cytosol. R06070 (EC 3.2.1.-, 3.2.1.22), encoded by bbrc:B7019_2060.
- H2O + Stachyose <-> Melitose + alpha-D-Galactose in the cytosol. R03634 (EC 3.2.1.22), encoded by bbrc:B7019_2060.
- beta-Lactose + H2O <-> beta D-Galactose + ALPHA-D-GLUCOSE in the cytosol. Lactose galactohydrolase (EC 3.2.1.108), encoded by fmg:HYN48_03960 or bbre:B12L_0010 or hyz:AXW84_20265 or alus:STSP2_02529 or bbrc:B7019_1720.
- H2O + Manninotriose <-> Galactose + Melibiose in the cytosol. Manninotriose Galactohydrolase (EC 3.2.1.22), encoded by bbrc:B7019_2060.
- ATP + Galactose <-> ADP + H+ + D-Galactose 1-phosphate in the cytosol. ATP:D-galactose 1-phosphotransferase (EC 2.7.1.6), encoded by bbrc:B7019_0445.
- D-Galactose 1-phosphate + UDP-glucose <-> UDP-galactose + Glucose-1-phosphate in the cytosol. UDPglucose:alpha-D-galactose-1-phosphate uridylyltransferase (EC 2.7.7.12), encoded by bbv:HMPREF9228_1406 or bbv:HMPREF9228_1974.
- UDP-galactose <-> UDP-D-galacto-1,4-furanose in the cytosol. UDP-D-galactopyranose furanomutase (EC 5.4.99.9), encoded by bbrc:B7019_1956 or lacy:A4V08_23345.
- UDP-glucose <-> UDP-galactose in the cytosol. 4-epimerase (EC 5.1.3.2), encoded by bbv:HMPREF9228_1636 or con:TQ29_09885.
- Galactosylglycerol + H2O <-> Glycerol + Galactose in the cytosol. Galactosylglycerol Galactohydrolase (EC 3.2.1.22), encoded by bbrc:B7019_2060.
- Melibiitol + H2O <-> Galactose + Sorbitol in the cytosol. Melibiitol Galactohydrolase (EC 3.2.1.22), encoded by bbrc:B7019_2060.
- Epimelibiose + H2O <-> D-Mannose + Galactose in the cytosol. Epimelibiose Galactohydrolase (EC 3.2.1.22), encoded by bbrc:B7019_2060.
- Galactinol + H2O <-> Galactose + L-Inositol in the cytosol. 3-O-Alpha-D-Galactosyl-1D-Myo-Inositol Galactohydrolase (EC 3.2.1.22), encoded by bbrc:B7019_2060.

Genes: bbv:HMPREF9228_0546, bcat:BBCT_1614, ane:AN27039_2097, bbrc:B7019_0114, bbrd:BBBR_1863, bsca:BBSC_2499, bbrv:B689b_1502, bbrc:B7019_0107, bbrv:B689b_0555, cya:CYA_2306, fmg:HYN48_03960, bbre:B12L_0010, hyz:AXW84_20265, alus:STSP2_02529, bbrc:B7019_1720, bbrc:B7019_1956, lacy:A4V08_23345, bbv:HMPREF9228_1406, bbv:HMPREF9228_1974, bbrc:B7019_0445, bbv:HMPREF9228_1636, con:TQ29_09885, bbrc:B7019_2060